Benzoate degradation in an organism or community that the file does not name
Subsystem of S60_minglc_871_04-11-2021 (andreas-wagner-uzh/community-assembly-2022), a genome-scale metabolic model of an organism or community that the file does not name. It holds 17 reactions.
The model file names no subsystems; reactions are grouped by the subsystem or pathway that their identifiers have in BiGG, VMH, KEGG or MetaCyc, so a group may be only a fragment of its pathway.

- NADH + O2 + H+ + 3-Hydroxybenzoate -> H2O + NAD + Gentisate in the cytosol. 3-hydroxybenzoate,NADH:oxygen oxidoreductase (6-hydroxylating), no gene assigned.
- 4-Oxalomesaconate <-> 4-Carboxy-2-hydroxyhexa-2,4-dienedioate in the cytosol. rxn07630, no gene assigned.
- 23dhb -> CO2 + Catechol in the cytosol. 2,3-Dihydroxybenzoate carboxy-lyase, no gene assigned.
- O2 + 23dhb -> 3-Carboxy-2-hydroxymuconate semialdehyde in the cytosol. 2,3-Dihydroxybenzoate:oxygen 3,4-oxidoreductase (decyclizing), no gene assigned.
- NAD + Pimeloyl-CoA -> NADH + H+ + 6-Carboxyhex-2-enoyl-CoA in the cytosol. pimeloyl-CoA:NAD+ oxidoreductase, no gene assigned.
- H2O + 4-Methylene-2-oxoglutarate -> Parapyruvate in the cytosol. rxn03442, no gene assigned.
- NAD + 3-Hydroxypimelyl-CoA -> NADH + H+ + 3-Ketopimelyl-CoA in the cytosol. 3-hydroxypimeloyl-CoA:NAD+ oxidoreductase, no gene assigned.
- NADPH + O2 + H+ + Benzoate -> NADP + cis-1,2-dihydroxybenzoate in the cytosol. rxn03898, no gene assigned.
- O2 + Hydroxyquinol -> 3-Hydroxy-cis,cis-muconate in the cytosol. Benzene-1,2,4-triol:oxygen 1,2-oxidoreductase (decyclizing), no gene assigned.
- Succinyl-CoA + 3-Oxoadipate -> Succinate + oxadpcoa in the cytosol. Succinyl-CoA:3-oxoadipate CoA-transferase, no gene assigned.
- NADPH + O2 + H+ + Benzoate -> H2O + NADP + 4hbz in the cytosol. benzoate,NADPH:oxygen oxidoreductase(4-hydroxylating), no gene assigned.
- 4-Carboxymuconolactone <-> CO2 + 3-oxoadipate-enol-lactone in the cytosol. 4-Carboxymuconolactone carboxy-lyase, no gene assigned.
- NADP + 2-Hydroxy-2-hydropyrone-4,6-dicarboxylate -> NADPH + H+ + 2-Pyrone-4,6-dicarboxylate in the cytosol. 2-Hydroxy-2-hydropyrone-4,6-dicarboxylate:NADP+ 6-oxidoreductase, no gene assigned.
- H2O + 2-Pyrone-4,6-dicarboxylate -> 4-Carboxy-2-hydroxyhexa-2,4-dienedioate in the cytosol. 2-Pyrone-4,6-dicarboxylate lactonohydrolase, no gene assigned.
- 2-Hydroxymuconate -> 4-Oxalocrotonate in the cytosol. 4-oxalocrotonate tautomerase, no gene assigned.
- H2O + 4-Oxalocrotonate -> CO2 + 4h2opntn in the cytosol. rxn02948, no gene assigned.
- 4-Carboxymuconolactone <-> 3-Carboxy-cis,cis-muconate in the cytosol. 2-Carboxy-2,5-dihydro-5-oxofuran-2-acetate lyase (decyclizing), no gene assigned.